One subsystem of Generated by homology with MetaCyc database (JunGeng/Microbiota-D3), a genome-scale metabolic model of Coprococcus comes ATCC 27758: 6 reactions and 7 genes.

1. 2-oxoglutarate reductase;2-oxoglutarate reductase ((R)-2-hydroxyglutarate-forming), EC 1.1.1.399
   NAD+ + (R)-2-hydroxyglutarate ⇌ 2-oxoglutarate + NADH + H+  (system)
   Genes: NQ556_RS10145

2. acetyl-CoA C-acetyltransferase;acetoacetyl-CoA thiolase;acetyl-CoA acetyltransferase;acetoacetyl-CoA beta-ketothiolase, EC 2.3.1.9
   2 acetyl-CoA ⇌ acetoacetyl-CoA + coenzyme A  (system)
   Genes: WP_008371922.1 or NQ556_RS04475

3. (S)-3-hydroxybutyryl-CoA dehydrogenase;hydroxybutyryl-coA dehydrogenase;(S)-3-hydroxybutanoyl-CoA dehydrogeanse, EC 1.1.1.35
   NAD+ + (S)-3-hydroxybutanoyl-CoA ⇌ acetoacetyl-CoA + NADH + H+  (system)
   Genes: WP_044998934.1

4. butyryl-CoA dehydrogenase;butanoyl-CoA dehydrogenase, EC 1.3.8.1
   butanoyl-CoA + ETF-Oxidized + H+ ⇌ crotonyl-CoA + ETF-Reduced  (system)
   Genes: NQ556_RS04505
   Evidence: PMID 13130521, 13319294, 13130522, 7601336

5. crotonyl-CoA hydratase;(S)-3-hydroxybutanoyl-CoA hydratase;crotonase;(S)-3-hydroxybutanoyl-CoA hydro-lyase (crotonoyl-CoA-forming);3-hydroxybutyryl-CoA dehydratase, EC 4.2.1.150
   (S)-3-hydroxybutanoyl-CoA ⇌ crotonyl-CoA + H2O  (system)
   Genes: NQ556_RS04495

6. glutaconyl-CoA decarboxylase
   (E)-glutaconyl-CoA + H+ → CO2 + crotonyl-CoA  (system)
   Genes: NQ556_RS06380

Genes: NQ556_RS10145, WP_008371922.1, NQ556_RS04475, NQ556_RS04505, NQ556_RS04495, WP_044998934.1, NQ556_RS06380

Subsystem: L-glutamate degradation V (via hydroxyglutarate)